Pathway: Biosynthesis of nucleotide sugars - Vagococcus penaei
KEGG pathway vpi01250
Organism: Vagococcus penaei (Prokaryotes > Bacteria > Bacilli > Vagococcus)
Derived from the reference map by orthology, which does not show that the pathway is active here.
Class: Pathway map

UDP-MurNAc biosynthesis, Fru-6P => UDP-MurNAc (module M00995, complete in this genome)
Step 1: D-Fructose 6-phosphate => D-Glucosamine 6-phosphate. L-Glutamine + D-Fructose 6-phosphate <=> L-Glutamate + D-Glucosamine 6-phosphate (R00768, EC 2.6.1.16). Catalysed by glutamine---fructose-6-phosphate transaminase (isomerizing): BW732_02290.
Step 2: D-Glucosamine 6-phosphate => alpha-D-Glucosamine 1-phosphate. alpha-D-Glucosamine 1-phosphate <=> D-Glucosamine 6-phosphate (R02060, EC 5.4.2.10). Catalysed by phosphoglucosamine mutase: BW732_02295.
Step 3: alpha-D-Glucosamine 1-phosphate => N-Acetyl-alpha-D-glucosamine 1-phosphate. Acetyl-CoA + alpha-D-Glucosamine 1-phosphate <=> CoA + N-Acetyl-alpha-D-glucosamine 1-phosphate (R05332, EC 2.3.1.157). Catalysed by bifunctional UDP-N-acetylglucosamine pyrophosphorylase / glucosamine-1-phosphate N-acetyltransferase: BW732_04240.
Step 4: N-Acetyl-alpha-D-glucosamine 1-phosphate => UDP-N-acetyl-alpha-D-glucosamine. UTP + N-Acetyl-alpha-D-glucosamine 1-phosphate <=> Diphosphate + UDP-N-acetyl-alpha-D-glucosamine (R00416, EC 2.7.7.23). Catalysed by bifunctional UDP-N-acetylglucosamine pyrophosphorylase / glucosamine-1-phosphate N-acetyltransferase: BW732_04240.
Step 5: UDP-N-acetyl-alpha-D-glucosamine => UDP-N-acetyl-3-(1-carboxyvinyl)-D-glucosamine. Phosphoenolpyruvate + UDP-N-acetyl-alpha-D-glucosamine <=> UDP-N-acetyl-3-(1-carboxyvinyl)-D-glucosamine + Orthophosphate (R00660, EC 2.5.1.7). Catalysed by UDP-N-acetylglucosamine 1-carboxyvinyltransferase: BW732_03065, BW732_09035.
Step 6: UDP-N-acetyl-3-(1-carboxyvinyl)-D-glucosamine => UDP-N-acetylmuramate. UDP-N-acetylmuramate + NAD+ <=> UDP-N-acetyl-3-(1-carboxyvinyl)-D-glucosamine + NADH + H+ (R03191, EC 1.3.1.98). Catalysed by UDP-N-acetylmuramate dehydrogenase: BW732_04890. Alternatively: UDP-N-acetylmuramate + NADP+ <=> UDP-N-acetyl-3-(1-carboxyvinyl)-D-glucosamine + NADPH + H+ (R03192, EC 1.3.1.98). Catalysed by UDP-N-acetylmuramate dehydrogenase: BW732_04890.

UDP-Glc biosynthesis, Glc => UDP-Glc (module M00549, complete in this genome)
Step 1: alpha-D-Glucose => alpha-D-Glucose 6-phosphate. ATP + alpha-D-Glucose <=> ADP + alpha-D-Glucose 6-phosphate (R01786, EC 2.7.1.2). Catalysed by glucokinase: BW732_02350.
Step 2: alpha-D-Glucose 6-phosphate => D-Glucose 1-phosphate. D-Glucose 1-phosphate <=> alpha-D-Glucose 6-phosphate (R00959, EC 5.4.2.2). Catalysed by phosphoglucomutase: BW732_01225.
Step 3: D-Glucose 1-phosphate => UDP-glucose. UTP + D-Glucose 1-phosphate <=> Diphosphate + UDP-glucose (R00289, EC 2.7.7.9). Catalysed by UTP--glucose-1-phosphate uridylyltransferase: BW732_08865.

UDP-Gal biosynthesis, Gal => UDP-Gal (module M00554, complete in this genome)
Step 1: alpha-D-Galactose => alpha-D-Galactose 1-phosphate. ATP + alpha-D-Galactose <=> ADP + alpha-D-Galactose 1-phosphate (R01092, EC 2.7.1.6). Catalysed by galactokinase: BW732_08240.
Step 2: alpha-D-Galactose 1-phosphate => UDP-alpha-D-galactose. UDP-glucose + alpha-D-Galactose 1-phosphate <=> D-Glucose 1-phosphate + UDP-alpha-D-galactose (R00955, EC 2.7.7.12). Catalysed by UDPglucose--hexose-1-phosphate uridylyltransferase: BW732_02190, BW732_08250.

Further reactions
  UDP-N-acetyl-alpha-D-glucosamine => UDP-2-acetamido-4-dehydro-2,6-dideoxyglucose. UDP-N-acetyl-alpha-D-glucosamine <=> UDP-2-acetamido-4-dehydro-2,6-dideoxyglucose + H2O (R10266, EC 4.2.1.135). Catalysed by UDP-N-acetylglucosamine 4,6-dehydratase: BW732_01890.
  D-Fructose 6-phosphate <=> D-Mannose 6-phosphate. D-Mannose 6-phosphate <=> D-Fructose 6-phosphate (R00772, EC 5.3.1.8). Catalysed by mannose-6-phosphate isomerase: BW732_02075.
  UDP-N-acetyl-alpha-D-glucosamine <=> UDP-N-acetyl-D-mannosamine (R00420, EC 5.1.3.14). Catalysed by UDP-N-acetylglucosamine 2-epimerase (non-hydrolysing): BW732_01910.
  UDP-glucose <=> UDP-alpha-D-galactose (R00291, EC 5.1.3.2). Catalysed by UDP-glucose 4-epimerase: BW732_01915, BW732_02195, BW732_08245.
  alpha-D-Glucose 6-phosphate <=> D-Fructose 6-phosphate (R13199, EC 5.3.1.9). Catalysed by glucose-6-phosphate isomerase: pgi (BW732_00825).
  D-Fructose => D-Fructose 6-phosphate. ATP + D-Fructose <=> ADP + D-Fructose 6-phosphate (R00760, EC 2.7.1.4). Catalysed by fructokinase: BW732_09665.

Modules complete in this genome
  UDP-Glc biosynthesis, Glc => UDP-Glc (M00549)
  UDP-Gal biosynthesis, Gal => UDP-Gal (M00554)
  UDP-GlcNAc biosynthesis, prokaryotes, Fru-6P => UDP-GlcNAc (M00909)
  UDP-MurNAc biosynthesis, Fru-6P => UDP-MurNAc (M00995)
